Ubiquinone and other terpenoid-quinone biosynthesis in Yersinia pestis bv. Medievalis (strain Harbin 35)
Subsystem of Path2Models BMID000000142777, a genome-scale metabolic model of Yersinia pestis bv. Medievalis (strain Harbin 35). It holds 28 reactions and 18 genes.
The model assigns no subsystems; reactions are grouped by the KEGG pathway of their KEGG reaction, so a group may be only a fragment of its pathway. Arrows are two-way because the pipeline did not curate directions.

reaction | equation | compartment | EC | gene rule | PMID
MNXR32993_i: 4-(2-carboxyphenyl)-4-oxobutanoyl-CoA dehydratase (cyclizing) | H2O + 1,4-dihydroxy-2-naphthoyl-CoA(4-) ⇌ H(+) + 4-(2'-carboxyphenyl)-4-oxobutyryl-CoA | intracellular | 4.1.3.36 | YPC_1596 | -
MNXR33936_i: O-Succinylbenzoate:CoA ligase (AMP-forming) | diphosphate(3-) + AMP + 4-(2'-carboxyphenyl)-4-oxobutyryl-CoA ⇌ CoA + 2-succinatobenzoate + ATP | intracellular | 6.2.1.26 | YPC_1598 | -
MNXR4945_i: (1R,6R)-6-hydroxy-2-succinylcyclohexa-2,4-diene-1-carboxylate hydrolyase (2-succinylbenzoate-forming) | 2-succinatobenzoate + H2O ⇌ (1R,6R)-2-(3-carboxylatopropanoyl)-6-hydroxycyclohexa-2,4-diene-1-carboxylate | intracellular | 4.2.1.113 | YPC_1597 | -
MNXR57288_i: 2-succinyl-6-hydroxy-2,4-cyclohexadiene-1-carboxylate synthase | (1R,6R)-2-(3-carboxylatopropanoyl)-6-hydroxycyclohexa-2,4-diene-1-carboxylate + pyruvate ⇌ 2-succinyl-5-enolpyruvyl-6-hydroxy-3-cyclohexene-1-carboxylate | intracellular | 4.2.99.20 | YPC_1595 | -
MNXR57284_i: 2-succinyl-5-enolpyruvyl-6-hydroxy-3-cyclohexene-1-carboxylate synthase | H(+) + 2-oxoglutarate + isochorismate(2-) ⇌ CO(2) + 2-succinyl-5-enolpyruvyl-6-hydroxy-3-cyclohexene-1-carboxylate | intracellular | 2.2.1.9 | YPC_1594 | -
MNXR59754_i: 4-hydroxy-3-polyprenylbenzoate carboxy-lyase | H(+) + 4-Hydroxy-3-polyprenylbenzoate ⇌ CO(2) + 2-Polyprenylphenol | intracellular | 4.1.1.- | YPC_0471 or YPC_1526 | -
MNXR18370_i: 2-polyprenylphenol,NADPH:oxygen oxidoreductase (6-hydroxylating) | H2O + NADP(+) + 2-Polyprenyl-6-hydroxyphenol ⇌ H(+) + dioxygen + 2-Polyprenylphenol + NADPH | intracellular | - | YPC_0460 | -
MNXR15867_i: R04987 | 3-(all-trans-octaprenyl)benzene-1,2-diol + H2O + NADP(+) ⇌ H(+) + 2-octaprenylphenol + dioxygen + NADPH | intracellular | 1.14.13.- | YPC_0460 | -
MNXR3978_i: 3-octaprenyl-4-hydroxybenzoate carboxy-lyase | H(+) + 4-hydroxy-3-octaprenylbenzoate ⇌ CO(2) + 2-octaprenylphenol | intracellular | 4.1.1.- | YPC_0471 or YPC_1526 | -
MNXR59899_i: all-trans-polyprenyl diphosphate:1,4-dihydroxy-2-naphthoate polyprenyltransferase | 1,4-dihydroxy-2-naphthoate + all-trans-Octaprenyl diphosphate ⇌ diphosphate(3-) + CO(2) + 2-Demethylmenaquinone | intracellular | 2.5.1.74 | YPC_0268 | -
MNXR59755_i: S-adenosyl-L-methione:demethylmenaquinone methyltransferase | H(+) + S-adenosyl-L-homocysteine + Menaquinone ⇌ S-adenosyl-L-methionine + 2-Demethylmenaquinone | intracellular | 2.1.1.163 | YPC_0458 | -
MNXR18371_i: S-adenosyl-L-methionine:3-polyprenylcatechol 1-O-methyltransferase | H(+) + S-adenosyl-L-homocysteine + 2-Polyprenyl-6-methoxyphenol ⇌ S-adenosyl-L-methionine + 2-Polyprenyl-6-hydroxyphenol | intracellular | 2.1.1.222 | YPC_2994 | -
MNXR3953_i: S-adenosyl-L-methionine:3-(all-trans-octaprenyl)benzene-1,2-diol 2-O-methyltransferase | H(+) + 2-methoxy-6-(all-trans-octaprenyl)phenol + S-adenosyl-L-homocysteine ⇌ S-adenosyl-L-methionine + 3-(all-trans-octaprenyl)benzene-1,2-diol | intracellular | 2.1.1.222, 2.1.1.64 | YPC_2994 | -
MNXR60921_i: R08781 | S-adenosyl-L-homocysteine + Ubiquinone ⇌ S-adenosyl-L-methionine + 2-Polyprenyl-3-methyl-5-hydroxy-6-methoxy-1,4-benzoquinone | intracellular | 2.1.1.114, 2.1.1.64 | YPC_2994 | -
MNXR60918_i: R08775 | H2O + NADP(+) + 2-Polyprenyl-3-methyl-5-hydroxy-6-methoxy-1,4-benzoquinone ⇌ H(+) + dioxygen + NADPH + 2-Polyprenyl-3-methyl-6-methoxy-1,4-benzoquinone | intracellular | 1.14.13.- | YPC_3252 | -
MNXR60917_i: R08774 | S-adenosyl-L-homocysteine + 2-Polyprenyl-3-methyl-6-methoxy-1,4-benzoquinone ⇌ S-adenosyl-L-methionine + 2-Polyprenyl-6-methoxy-1,4-benzoquinone | intracellular | 2.1.1.201 | YPC_0458 | -
MNXR18374_i: R08773 | H2O + 2-Polyprenyl-6-methoxy-1,4-benzoquinone ⇌ dioxygen + 2-Polyprenyl-6-methoxyphenol | intracellular | 1.14.13.- | YPC_0896 | -
MNXR36135_i: R04989 | 2-methoxy-6-(all-trans-octaprenyl)phenol + dioxygen + NADPH ⇌ 6-methoxy-2-octaprenyl-1,4-benzoquinone + H2O + NADP(+) | intracellular | 1.14.13.- | YPC_0896 | -
MNXR56039_i: methyltransferase | H(+) + S-adenosyl-L-homocysteine + 2-Octaprenyl-3-methyl-6-methoxy-1,4-benzoquinone ⇌ S-adenosyl-L-methionine + 6-methoxy-2-octaprenyl-1,4-benzoquinone | intracellular | 2.1.1.163, 2.1.1.201 | YPC_0458 | -
MNXR59897_i: R05614 | H(+) + S-adenosyl-L-homocysteine + Ubiquinone-8 ⇌ S-adenosyl-L-methionine + 5-hydroxy-6-methoxy-3-methyl-2-octaprenyl-1,4-benzoquinone | intracellular | 2.1.1.64 | YPC_2994 | -
MNXR60025_i: 2-Octaprenyl-3-methyl-6-methoxy-1,4-benzoquinone ,NADPH2:oxygen oxidoreductase | H2O + NADP(+) + 5-hydroxy-6-methoxy-3-methyl-2-octaprenyl-1,4-benzoquinone ⇌ H(+) + dioxygen + NADPH + 2-Octaprenyl-3-methyl-6-methoxy-1,4-benzoquinone | intracellular | 1.14.13.- | YPC_3252 | -
MNXR60302_i: R06859 | H(+) + Phylloquinone + S-adenosyl-L-homocysteine ⇌ S-adenosyl-L-methionine + demethylphylloquinone | intracellular | 2.1.1.163 | YPC_0458 | -
MNXR60301_i: R06858 | 1,4-dihydroxy-2-naphthoate + Phytyl diphosphate ⇌ diphosphate(3-) + CO(2) + demethylphylloquinone | intracellular | 2.5.1.- | YPC_0268 | -
MNXR59756_i: Polyisopentenylpyrolinate:4-hydroxybenzoate nonaprenyltransferase | H(+) + diphosphate(3-) + 4-Hydroxy-3-polyprenylbenzoate ⇌ 4-hydroxybenzoate + all-trans-Polyprenyl diphosphate | intracellular | 2.5.1.-, 2.5.1.39 | YPC_0693 | -
MNXR1161_i: chorismate pyruvate-lyase (4-hydroxybenzoate-forming) | 4-hydroxybenzoate + pyruvate ⇌ chorismate(2-) | intracellular | 4.1.3.40 | YPC_0694 | -
MNXR3070_i: chorismate hydroxymutase | chorismate(2-) ⇌ isochorismate(2-) | intracellular | 5.4.4.2, 5.4.99.6 | YPC_1593 | -
MNXR55621_i: all-trans-octaprenyl-diphosphate:4-hydroxybenzoate 3-octaprenyltransferase | 4-hydroxybenzoate + all-trans-Octaprenyl diphosphate ⇌ diphosphate(3-) + 4-hydroxy-3-octaprenylbenzoate | intracellular | 2.5.1.-, 2.5.1.39 | YPC_0693 | -
MNXR32524_i: L-tyrosine:2-oxoglutarate aminotransferase | 2-oxoglutarate + L-tyrosine zwitterion ⇌ 3-(4-hydroxyphenyl)pyruvate + L-glutamate | intracellular | 2.6.1.1, 2.6.1.5, 2.6.1.57, 2.6.1.9 | YPC_2603 or YPC_0682 | -